AGORA2 Streptococcus pneumoniae GA47388: Fructose and mannose metabolism
Organism: Streptococcus pneumoniae GA47388
7 reactions and 7 genes.

- D-Fructose 1-phosphate ⇌ Dihydroxyacetone phosphate + D-Glyceraldehyde in the cytosol. D-Fructose 1-Phosphate D-Glyceraldehyde-3-Phosphate-Lyase (EC 4.1.2.13), encoded by SPAR96_RS06065. Rhea 30854; KEGG R02568; MetaNetX MNXR99460.
- L-Fuculose 1-phosphate ⇌ Dihydroxyacetone phosphate + (S)-lactaldehyde in the cytosol. L-fuculose 1-phosphate aldolase (EC 4.1.2.17), encoded by SPAR96_RS13810. MetaNetX MNXR82812.
- L-fucose ⇌ L-fuculose in the cytosol. L-fucose isomerase (EC 5.3.1.25), encoded by SPAR96_RS13770. MetaNetX MNXR2192.
- ATP + L-fuculose → ADP + L-Fuculose 1-phosphate + H+ in the cytosol. L-fuculokinase (EC 2.7.1.51), encoded by SPAR96_RS13815. MetaNetX MNXR2193.
- ATP + D-Fructose → ADP + D-Fructose 6-phosphate + H+ in the cytosol. Hexokinase (D-Fructose:ATP) (EC 2.7.1.1, 2.7.1.4), encoded by SPAR96_RS11395. KEGG R00867; MetaNetX MNXR100614.
- D-Mannose 6-phosphate ⇌ D-Fructose 6-phosphate in the cytosol. Mannose-6-Phosphate Isomerase (EC 5.3.1.8), encoded by SPAR96_RS07170. KEGG R01819; MetaNetX MNXR101382.
- H2O + mannotriose (beta-1,4) ⇌ D-Galactose + Melibiose in the cytosol. Alpha-galactosidase (EC 3.2.1.22), encoded by SPAR96_RS12200. MetaNetX MNXR79744.